# Microbial metabolism in diverse environments - Acromyrmex echinatior (Panamanian leafcutter ant)
KEGG pathway aec01120
Organism: Acromyrmex echinatior (Panamanian leafcutter ant) (Eukaryotes > Animals > Insects > Hymenoptera)
Genes are placed on KEGG's reference pathway by orthology. The organism may not use every step.
Class: Pathway map

Pentose phosphate pathway (Pentose phosphate cycle) (module M00004, complete in this genome):
Step 1: beta-D-Glucose 6-phosphate <=> D-Glucono-1,5-lactone 6-phosphate. beta-D-Glucose 6-phosphate + NADP+ <=> D-Glucono-1,5-lactone 6-phosphate + NADPH + H+ (R02736, EC 1.1.1.363, 1.1.1.49). Catalysed by glucose-6-phosphate 1-dehydrogenase: Zw (105143160). Alternatively: beta-D-Glucose 6-phosphate + NAD+ <=> D-Glucono-1,5-lactone 6-phosphate + NADH + H+ (R10907, EC 1.1.1.363). Catalysed by glucose-6-phosphate 1-dehydrogenase: Zw.
Step 2: D-Glucono-1,5-lactone 6-phosphate <=> 6-Phospho-D-gluconate. D-Glucono-1,5-lactone 6-phosphate + H2O <=> 6-Phospho-D-gluconate (R02035, EC 3.1.1.31). Catalysed by 6-phosphogluconolactonase: Pgls (105147082).
Step 3: 6-Phospho-D-gluconate <=> D-Ribulose 5-phosphate. 6-Phospho-D-gluconate + NADP+ <=> D-Ribulose 5-phosphate + CO2 + NADPH + H+ (R01528, EC 1.1.1.44). Catalysed by 6-phosphogluconate dehydrogenase: Pgd (105154495). Alternatively: 6-Phospho-D-gluconate + NAD+ <=> D-Ribulose 5-phosphate + CO2 + NADH + H+ (R10221, EC 1.1.1.343). Catalysed by 6-phosphogluconate dehydrogenase: Pgd.
Step 4: D-Ribulose 5-phosphate <=> D-Xylulose 5-phosphate (R01529, EC 5.1.3.1). Catalysed by ribulose-phosphate 3-epimerase: Rpe (105146482).
Step 5: From the product of step 3: D-Ribulose 5-phosphate <=> D-Ribose 5-phosphate. D-Ribose 5-phosphate <=> D-Ribulose 5-phosphate (R01056, EC 5.3.1.6). Catalysed by ribose 5-phosphate isomerase A: Rpi (105151296).
Step 6: D-Ribose 5-phosphate + D-Xylulose 5-phosphate <=> Sedoheptulose 7-phosphate + D-Glyceraldehyde 3-phosphate. Sedoheptulose 7-phosphate + D-Glyceraldehyde 3-phosphate <=> D-Ribose 5-phosphate + D-Xylulose 5-phosphate (R01641, EC 2.2.1.1). Catalysed by transketolase: 105145382.
Step 7: Sedoheptulose 7-phosphate + D-Glyceraldehyde 3-phosphate <=> D-Erythrose 4-phosphate + D-Fructose 6-phosphate (R08575, EC 2.2.1.2). Catalysed by transaldolase: Taldo (105147307).
Step 8: D-Erythrose 4-phosphate + D-Xylulose 5-phosphate <=> D-Fructose 6-phosphate + D-Glyceraldehyde 3-phosphate. D-Fructose 6-phosphate + D-Glyceraldehyde 3-phosphate <=> D-Erythrose 4-phosphate + D-Xylulose 5-phosphate (R01067, EC 2.2.1.1). Catalysed by transketolase: 105145382.
Step 9: D-Fructose 6-phosphate <=> alpha-D-Glucose 6-phosphate. alpha-D-Glucose 6-phosphate <=> D-Fructose 6-phosphate (R13199, EC 5.3.1.9). Catalysed by glucose-6-phosphate isomerase: Pgi (105144109).
Step 10: alpha-D-Glucose 6-phosphate <=> beta-D-Glucose 6-phosphate (R02739, EC 5.1.3.15, 5.3.1.9). Catalysed by glucose-6-phosphate 1-epimerase: 105147574; glucose-6-phosphate isomerase: Pgi.

Reductive pentose phosphate cycle (Calvin cycle) (module M00165, partly present):
Step 1: CO2 + D-Ribulose 1,5-bisphosphate <=> 3-Phospho-D-glycerate. Reaction R00024. No gene is listed for this step.
Step 2: 3-Phospho-D-glycerate <=> 3-Phospho-D-glyceroyl phosphate. ATP + 3-Phospho-D-glycerate <=> ADP + 3-Phospho-D-glyceroyl phosphate (R01512, EC 2.7.2.3). Catalysed by phosphoglycerate kinase: Pgk (105146581).
Step 3: 3-Phospho-D-glyceroyl phosphate <=> D-Glyceraldehyde 3-phosphate. D-Glyceraldehyde 3-phosphate + Orthophosphate + NAD+ <=> 3-Phospho-D-glyceroyl phosphate + NADH + H+ (R01061, EC 1.2.1.12). Catalysed by glyceraldehyde 3-phosphate dehydrogenase (phosphorylating): 105145092, 105145129.
Step 4: D-Glyceraldehyde 3-phosphate <=> Glycerone phosphate (R01015, EC 5.3.1.1). Catalysed by triosephosphate isomerase (TIM): Tpi (105146889).
Step 5: D-Glyceraldehyde 3-phosphate + Glycerone phosphate <=> D-Fructose 1,6-bisphosphate. D-Fructose 1,6-bisphosphate <=> Glycerone phosphate + D-Glyceraldehyde 3-phosphate (R01068, EC 4.1.2.13). Catalysed by fructose-bisphosphate aldolase, class I: Ald1 (105149799).
Step 6: D-Fructose 1,6-bisphosphate <=> D-Fructose 6-phosphate. D-Fructose 1,6-bisphosphate + H2O <=> D-Fructose 6-phosphate + Orthophosphate (R00762, EC 3.1.3.11). Catalysed by fructose-1,6-bisphosphatase I: fbp (105154581).
Step 7: D-Fructose 6-phosphate + D-Glyceraldehyde 3-phosphate <=> D-Erythrose 4-phosphate + D-Xylulose 5-phosphate. Reaction R01067 (105145382), as in step 8 of module M00004.
Step 8: D-Erythrose 4-phosphate + Glycerone phosphate <=> Sedoheptulose 1,7-bisphosphate. Sedoheptulose 1,7-bisphosphate <=> Glycerone phosphate + D-Erythrose 4-phosphate (R01829, EC 4.1.2.13). Catalysed by fructose-bisphosphate aldolase, class I: Ald1.
Step 9: From the product of step 7: D-Erythrose 4-phosphate + D-Fructose 6-phosphate <=> Sedoheptulose 7-phosphate + D-Glyceraldehyde 3-phosphate. Reaction R08575 (Taldo), as in step 7 of module M00004.
Step 10: From the product of step 8: Sedoheptulose 1,7-bisphosphate <=> Sedoheptulose 7-phosphate. Reaction R01845. No gene is listed for this step.
Step 11: Sedoheptulose 7-phosphate + D-Glyceraldehyde 3-phosphate <=> D-Ribose 5-phosphate + D-Xylulose 5-phosphate. Reaction R01641 (105145382), as in step 6 of module M00004.
Step 12: D-Ribose 5-phosphate <=> D-Ribulose 5-phosphate. Reaction R01056 (Rpi), as in step 5 of module M00004.
Step 13: From the product of step 11: D-Xylulose 5-phosphate <=> D-Ribulose 5-phosphate. Reaction R01529 (Rpe), as in step 4 of module M00004.
Step 14: D-Ribulose 5-phosphate <=> D-Ribulose 1,5-bisphosphate. Reaction R01523. No gene is listed for this step.

Further reactions:
* Acetyl-CoA <=> Malonyl-CoA. ATP + Acetyl-CoA + HCO3- <=> ADP + Orthophosphate + Malonyl-CoA (R00742, EC 6.4.1.2). Catalysed by acetyl-CoA carboxylase / biotin carboxylase 1: ACC (105149727).
* 3-Hydroxypropionyl-CoA <=> Propenoyl-CoA. 3-Hydroxypropionyl-CoA <=> Propenoyl-CoA + H2O (R03045, EC 4.2.1.17). Catalysed by enoyl-CoA hydratase: Echs1 (105149968); enoyl-CoA hydratase / long-chain 3-hydroxyacyl-CoA dehydrogenase: Mtpalpha (105152057).
* Succinate <=> Fumarate. Quinone + Succinate <=> Hydroquinone + Fumarate (R02164, EC 1.3.5.1). Catalysed by succinate dehydrogenase (ubiquinone) flavoprotein subunit: SdhA (105151224), 105151236; succinate dehydrogenase (ubiquinone) iron-sulfur subunit: SdhB (105149467), 105151041; succinate dehydrogenase (ubiquinone) cytochrome b560 subunit: 105150305; succinate dehydrogenase (ubiquinone) membrane anchor subunit: SdhD (105150009).
* Fumarate <=> (S)-Malate. (S)-Malate <=> Fumarate + H2O (R01082, EC 4.2.1.2). Catalysed by fumarate hydratase, class II: 105153257.
* Crotonoyl-CoA <=> (S)-3-Hydroxybutanoyl-CoA. (S)-3-Hydroxybutanoyl-CoA <=> Crotonoyl-CoA + H2O (R03026, EC 4.2.1.17). Catalysed by enoyl-CoA hydratase: Echs1; enoyl-CoA hydratase / long-chain 3-hydroxyacyl-CoA dehydrogenase: Mtpalpha.
* Acetoacetyl-CoA <=> Acetyl-CoA. 2 Acetyl-CoA <=> CoA + Acetoacetyl-CoA (R00238, EC 2.3.1.9). Catalysed by acetyl-CoA C-acetyltransferase: Acat2 (105146432), Acat1 (105148031).
* Pyruvate <=> Oxaloacetate. ATP + Pyruvate + HCO3- <=> ADP + Orthophosphate + Oxaloacetate (R00344, EC 6.4.1.1). Catalysed by pyruvate carboxylase: PCB (105148929).
* Oxaloacetate <=> (S)-Malate. (S)-Malate + NAD+ <=> Oxaloacetate + NADH + H+ (R00342, EC 1.1.1.37). Catalysed by malate dehydrogenase: Mdh1 (105146275); malate dehydrogenase: Mdh2 (105147593), 105152818.
* 2-Oxoglutarate <=> Isocitrate. Isocitrate + NADP+ <=> 2-Oxoglutarate + CO2 + NADPH + H+ (R00267, EC 1.1.1.42). Catalysed by isocitrate dehydrogenase: 105154247.
* Isocitrate <=> cis-Aconitate. Isocitrate <=> cis-Aconitate + H2O (R01900, EC 4.2.1.3). Catalysed by aconitate hydratase: 105148173, 105152096.
* cis-Aconitate <=> Citrate. Citrate <=> cis-Aconitate + H2O (R01325, EC 4.2.1.3). Catalysed by aconitate hydratase: 105148173, 105152096.
* Citrate <=> Acetyl-CoA. ATP + Citrate + CoA <=> ADP + Orthophosphate + Acetyl-CoA + Oxaloacetate (R00352, EC 2.3.3.8). Catalysed by ATP citrate (pro-S)-lyase: ATPCL (105143187).
* Oxaloacetate + Acetyl-CoA <=> Citrate. Citrate + CoA <=> Acetyl-CoA + H2O + Oxaloacetate (R00351, EC 2.3.3.1). Catalysed by citrate synthase: 105147773, kdn (105154492).
* Isocitrate <=> Oxalosuccinate. Isocitrate + NADP+ <=> Oxalosuccinate + NADPH + H+ (R01899, EC 1.1.1.42). Catalysed by isocitrate dehydrogenase: 105154247.
* Oxalosuccinate <=> 2-Oxoglutarate. Oxalosuccinate <=> 2-Oxoglutarate + CO2 (R00268, EC 1.1.1.42). Catalysed by isocitrate dehydrogenase: 105154247.
* 2-Oxoglutarate <=> L-Glutamate. L-Glutamate + NADP+ + H2O <=> 2-Oxoglutarate + Ammonia + NADPH + H+ (R00248, EC 1.4.1.3). Catalysed by glutamate dehydrogenase (NAD(P)+): Gdh (105153370).
* Glutaryl-CoA <=> Crotonoyl-CoA. Glutaryl-CoA + Electron-transferring flavoprotein <=> Crotonoyl-CoA + Reduced electron-transferring flavoprotein + CO2 (R02488, EC 1.3.8.6). Catalysed by glutaryl-CoA dehydrogenase: 105151844.
* L-2-Aminoadipate <=> 2-Oxoadipate. L-2-Aminoadipate + 2-Oxoglutarate <=> 2-Oxoadipate + L-Glutamate (R01939, EC 2.6.1.39). Catalysed by kynurenine/2-aminoadipate aminotransferase: 105146733, 105153713.
* Glycine <=> L-Serine. 5,10-Methylenetetrahydrofolate + Glycine + H2O <=> Tetrahydrofolate + L-Serine (R00945, EC 2.1.2.1). Catalysed by glycine hydroxymethyltransferase: Shmt (105148472).
* Hydroxypyruvate <=> D-Glycerate. D-Glycerate + NAD+ <=> Hydroxypyruvate + NADH + H+ (R01388, EC 1.1.1.81). Catalysed by glyoxylate/hydroxypyruvate reductase: 105147722, 105152166.
* D-Glycerate <=> 2-Phospho-D-glycerate. D-Glycerate + ATP <=> 2-Phospho-D-glycerate + ADP (R08572, EC 2.7.1.165). Catalysed by glycerate 2-kinase: 105147927.
* 2-Phospho-D-glycerate <=> Phosphoenolpyruvate. 2-Phospho-D-glycerate <=> Phosphoenolpyruvate + H2O (R00658, EC 4.2.1.11). Catalysed by enolase 1/2/3: Eno (105145688), 105153788.
* 5-Carboxy-2-pentenoyl-CoA <=> (3S)-3-Hydroxyadipyl-CoA. 5-Carboxy-2-pentenoyl-CoA + H2O <=> (3S)-3-Hydroxyadipyl-CoA (R06942, EC 4.2.1.17). Catalysed by enoyl-CoA hydratase: Echs1; enoyl-CoA hydratase / long-chain 3-hydroxyacyl-CoA dehydrogenase: Mtpalpha.
* Oxaloacetate <=> L-Aspartate. L-Aspartate + 2-Oxoglutarate <=> Oxaloacetate + L-Glutamate (R00355, EC 2.6.1.1). Catalysed by aspartate aminotransferase, cytoplasmic: Got1 (105148219); aspartate aminotransferase, mitochondrial: Got2 (105145903).
* Pyruvate <=> L-Alanine. L-Alanine + 2-Oxoglutarate <=> Pyruvate + L-Glutamate (R00258, EC 2.6.1.2). Catalysed by alanine transaminase: 105145350, 105145352, 105145367.
* Acetate <=> Acetyl-CoA. ATP + Acetate + CoA <=> AMP + Diphosphate + Acetyl-CoA (R00235, EC 6.2.1.1). Catalysed by acetyl-CoA synthetase: AcCoAS (105153789).
* Formate + Tetrahydrofolate <=> 10-Formyltetrahydrofolate. Tetrahydrofolate + Formate + ATP <=> ADP + Orthophosphate + 10-Formyltetrahydrofolate (R00943, EC 6.3.4.3). Catalysed by methylenetetrahydrofolate dehydrogenase (NADP+) / methenyltetrahydrofolate cyclohydrolase / formyltetrahydrofolate synthetase: pug (105144492).
* 10-Formyltetrahydrofolate <=> 5,10-Methenyltetrahydrofolate. 5,10-Methenyltetrahydrofolate + H2O <=> 10-Formyltetrahydrofolate + H+ (R01655, EC 3.5.4.9). Catalysed by methylenetetrahydrofolate dehydrogenase (NADP+) / methenyltetrahydrofolate cyclohydrolase / formyltetrahydrofolate synthetase: pug.
* 5,10-Methenyltetrahydrofolate <=> 5,10-Methylenetetrahydrofolate. 5,10-Methylenetetrahydrofolate + NADP+ <=> 5,10-Methenyltetrahydrofolate + NADPH (R01220, EC 1.5.1.5). Catalysed by methylenetetrahydrofolate dehydrogenase (NADP+) / methenyltetrahydrofolate cyclohydrolase / formyltetrahydrofolate synthetase: pug.
* (2R)-3-Sulfolactate <=> 3-Sulfopyruvate. (2R)-3-Sulfolactate + NAD+ <=> 3-Sulfopyruvate + NADH + H+ (R07136, EC 1.1.1.37). Catalysed by malate dehydrogenase: Mdh1; malate dehydrogenase: Mdh2, 105152818.
* 3-Oxopropanoate <=> Acetyl-CoA. 3-Oxopropanoate + CoA + NAD+ <=> Acetyl-CoA + CO2 + NADH + H+ (R00705, EC 1.2.1.18, 1.2.1.27). Catalysed by malonate-semialdehyde dehydrogenase (acetylating) / methylmalonate-semialdehyde dehydrogenase: 105148927.
* 3-Oxopropanoate <=> Acetyl-CoA. 3-Oxopropanoate + CoA + NADP+ <=> Acetyl-CoA + CO2 + NADPH + H+ (R00706, EC 1.2.1.18). Catalysed by malonate-semialdehyde dehydrogenase (acetylating) / methylmalonate-semialdehyde dehydrogenase: 105148927.
* D-Fructose 6-phosphate <=> D-Fructose 1,6-bisphosphate. ATP + D-Fructose 6-phosphate <=> ADP + D-Fructose 1,6-bisphosphate (R00756, EC 2.7.1.11). Catalysed by 6-phosphofructokinase 1: Pfk (105149562).
* (S)-Malate <=> Pyruvate + CO2. (S)-Malate + NADP+ <=> Pyruvate + CO2 + NADPH + H+ (R00216, EC 1.1.1.40). Catalysed by malate dehydrogenase (oxaloacetate-decarboxylating)(NADP+): 105147132, Men (105151066).
* Sulfate <=> Adenylyl sulfate. ATP + Sulfate <=> Diphosphate + Adenylyl sulfate (R00529, EC 2.7.7.4). Catalysed by 3'-phosphoadenosine 5'-phosphosulfate synthase: 105145846, Papss (105148845).
* Adenylyl sulfate <=> 3'-Phosphoadenylyl sulfate. ATP + Adenylyl sulfate <=> ADP + 3'-Phosphoadenylyl sulfate (R00509, EC 2.7.1.25). Catalysed by 3'-phosphoadenosine 5'-phosphosulfate synthase: 105145846, Papss.
* Acetaldehyde <=> Acetate. Acetaldehyde + NAD+ + H2O <=> Acetate + NADH + H+ (R00710, EC 1.2.1.3). Catalysed by aldehyde dehydrogenase (NAD+): 105147180, Aldh (105148298); aldehyde dehydrogenase family 7 member A1: Aldh7A1 (105151044).
* Glycolate <=> Glyoxylate. Glycolate + NADP+ <=> Glyoxylate + NADPH + H+ (R00465, EC 1.1.1.79). Catalysed by glyoxylate/hydroxypyruvate reductase: 105147722, 105152166.
* Glycolate <=> Glyoxylate. Glycolate + Oxygen <=> Glyoxylate + Hydrogen peroxide (R00475, EC 1.1.3.15). Catalysed by (S)-2-hydroxy-acid oxidase: Hao (105153081).
* 3-Hydroxypropanoate <=> 3-Oxopropanoate. 3-Hydroxypropanoate + NAD+ <=> 3-Oxopropanoate + NADH + H+ (R01608, EC 1.1.1.59). Catalysed by 3-hydroxyisobutyrate/3-hydroxypropionate dehydrogenase: 105148657.
* Succinate <=> Succinyl-CoA. ITP + Succinate + CoA <=> IDP + Orthophosphate + Succinyl-CoA (R00727, EC 6.2.1.4). Catalysed by succinyl-CoA synthetase alpha subunit: Scsalpha1 (105146393); succinyl-CoA synthetase beta subunit: 105147513, ScsbetaA (105148977), 105148979.
* Fumarate + Acetoacetate <=> 4-Fumarylacetoacetate. Acetoacetate + Fumarate <=> 4-Fumarylacetoacetate + H2O (R01364, EC 3.7.1.2). Catalysed by fumarylacetoacetase: Faa (105151329).
* Pyruvate <=> Phosphoenolpyruvate. ATP + Pyruvate <=> ADP + Phosphoenolpyruvate (R00200, EC 2.7.1.40). Catalysed by pyruvate kinase: 105150442, 105151681.
* Pyruvate <=> Acetyl-CoA. Pyruvate + CoA + NAD+ <=> Acetyl-CoA + CO2 + NADH + H+ (R00209, EC 1.2.1.104). Catalysed by pyruvate dehydrogenase E1 component subunit alpha: 105144383, 105150586; pyruvate dehydrogenase E1 component subunit beta: Pdhb (105146904), 105152572; dihydrolipoyl dehydrogenase: 105146605; pyruvate dehydrogenase E2 component (dihydrolipoyllysine-residue acetyltransferase): 105146642, muc (105148134).
* Succinate semialdehyde <=> Succinate. Succinate semialdehyde + NAD+ + H2O <=> Succinate + NADH + H+ (R00713, EC 1.2.1.24). Catalysed by succinate-semialdehyde dehydrogenase: Ssadh (105143617).
* Oxaloacetate <=> Phosphoenolpyruvate. GTP + Oxaloacetate <=> GDP + Phosphoenolpyruvate + CO2 (R00431, EC 4.1.1.32). Catalysed by phosphoenolpyruvate carboxykinase (GTP): 105149957.
* Oxaloacetate <=> Phosphoenolpyruvate. ITP + Oxaloacetate <=> IDP + Phosphoenolpyruvate + CO2 (R00726, EC 4.1.1.32). Catalysed by phosphoenolpyruvate carboxykinase (GTP): 105149957.
* L-Glutamate <=> L-Glutamine. 2 L-Glutamate + NAD+ <=> L-Glutamine + 2-Oxoglutarate + NADH + H+ (R00093, EC 1.4.1.14). Catalysed by glutamate synthase (NADH): 105149802.
* L-Glutamate <=> 2-Oxoglutarate. L-Glutamate + NAD+ + H2O <=> 2-Oxoglutarate + Ammonia + NADH + H+ (R00243, EC 1.4.1.3). Catalysed by glutamate dehydrogenase (NAD(P)+): Gdh.
* 2-Oxoglutarate <=> Succinyl-CoA. 2-Oxoglutarate + CoA + NAD+ <=> Succinyl-CoA + CO2 + NADH + H+ (R08549, EC 1.2.1.105). Catalysed by 2-oxoglutarate dehydrogenase E1 component: 105147319, Nc73EF (105153478); dihydrolipoyl dehydrogenase: 105146605; 2-oxoglutarate dehydrogenase E2 component (dihydrolipoamide succinyltransferase): 105144144.
* L-Glutamate <=> 4-Aminobutanoate. L-Glutamate <=> 4-Aminobutanoate + CO2 (R00261, EC 4.1.1.15). Catalysed by glutamate decarboxylase: Gad1 (105151330).
* 4-Aminobutanoate <=> Succinate semialdehyde. 4-Aminobutanoate + 2-Oxoglutarate <=> Succinate semialdehyde + L-Glutamate (R01648, EC 2.6.1.19). Catalysed by 4-aminobutyrate aminotransferase / (S)-3-amino-2-methylpropionate transaminase: Gabat (105144272).
* L-Glutamate <=> L-Glutamyl-tRNA(Glu). tRNA(Glu) + L-Glutamate + ATP <=> L-Glutamyl-tRNA(Glu) + Diphosphate + AMP (R05578, EC 6.1.1.17). Catalysed by glutamyl-tRNA synthetase: GluRS-m (105149911); bifunctional glutamyl/prolyl-tRNA synthetase: GluProRS (105151645).
* 5-Aminolevulinate <=> Porphobilinogen. 2 5-Aminolevulinate <=> Porphobilinogen + 2 H2O (R00036, EC 4.2.1.24). Catalysed by porphobilinogen synthase: Pbgs (105149711).
* Porphobilinogen <=> Hydroxymethylbilane. 4 Porphobilinogen + H2O <=> Hydroxymethylbilane + 4 Ammonia (R00084, EC 2.5.1.61). Catalysed by hydroxymethylbilane synthase: l(3)02640 (105154049).
* Hydroxymethylbilane <=> Uroporphyrinogen III. Hydroxymethylbilane <=> Uroporphyrinogen III + H2O (R03165, EC 4.2.1.75). Catalysed by uroporphyrinogen-III synthase: Uros1 (105154820).
* Isocitrate <=> 2-Oxoglutarate. Isocitrate + NAD+ <=> 2-Oxoglutarate + CO2 + NADH + H+ (R00709, EC 1.1.1.41). Catalysed by isocitrate dehydrogenase (NAD+): Idh3g (105146122), Idh3b (105147483), Idh3a (105150366).
* 3-Phospho-D-glycerate <=> 3-Phosphonooxypyruvate. 3-Phospho-D-glycerate + NAD+ <=> 3-Phosphonooxypyruvate + NADH + H+ (R01513, EC 1.1.1.95). Catalysed by D-3-phosphoglycerate dehydrogenase / 2-oxoglutarate reductase: 105152294.
* D-Ribose 5-phosphate <=> 5-Phospho-alpha-D-ribose 1-diphosphate. ATP + D-Ribose 5-phosphate <=> AMP + 5-Phospho-alpha-D-ribose 1-diphosphate (R01049, EC 2.7.6.1). Catalysed by ribose-phosphate pyrophosphokinase: Prps (105145729).
* L-2-Aminoadipate 6-semialdehyde <=> L-2-Aminoadipate. L-2-Aminoadipate 6-semialdehyde + NAD+ + H2O <=> L-2-Aminoadipate + NADH + H+ (R03102, EC 1.2.1.31). Catalysed by aldehyde dehydrogenase family 7 member A1: Aldh7A1.
* L-2-Aminoadipate 6-semialdehyde <=> L-2-Aminoadipate. L-2-Aminoadipate 6-semialdehyde + NADP+ + H2O <=> L-2-Aminoadipate + NADPH + H+ (R03103, EC 1.2.1.31). Catalysed by aldehyde dehydrogenase family 7 member A1: Aldh7A1.
* L-Serine <=> 5,10-Methylenetetrahydromethanopterin. L-Serine + 5,6,7,8-Tetrahydromethanopterin <=> 5,10-Methylenetetrahydromethanopterin + Glycine + H2O (R09099, EC 2.1.2.1). Catalysed by glycine hydroxymethyltransferase: Shmt.
* 2-Phospho-D-glycerate <=> 3-Phospho-D-glycerate (R01518, EC 5.4.2.11). Catalysed by 2,3-bisphosphoglycerate-dependent phosphoglycerate mutase: Pglym78 (105152231).
* alpha-D-Glucose 6-phosphate <=> beta-D-Fructose 6-phosphate (R02740, EC 5.3.1.9). Catalysed by glucose-6-phosphate isomerase: Pgi.
* Homogentisate <=> 4-Maleylacetoacetate. Homogentisate + Oxygen <=> 4-Maleylacetoacetate (R02519, EC 1.13.11.5). Catalysed by homogentisate 1,2-dioxygenase: hgo (105147217).
* 4-Maleylacetoacetate <=> 4-Fumarylacetoacetate (R03181, EC 5.2.1.2). Catalysed by maleylacetoacetate isomerase: 105144754, 105144755.
* S-(Hydroxymethyl)glutathione <=> S-Formylglutathione. S-(Hydroxymethyl)glutathione + NAD+ <=> S-Formylglutathione + NADH + H+ (R06983, EC 1.1.1.284). Catalysed by S-(hydroxymethyl)glutathione dehydrogenase / alcohol dehydrogenase: Fdh (105151776).
* S-Formylglutathione <=> Formate. S-Formylglutathione + H2O <=> Formate + Glutathione (R00527, EC 3.1.2.12). Catalysed by S-formylglutathione hydrolase: 105143775.
* 5-Methyltetrahydrofolate <=> 5,10-Methylenetetrahydrofolate. 5-Methyltetrahydrofolate + NADP+ <=> 5,10-Methylenetetrahydrofolate + NADPH + H+ (R01224, EC 1.5.1.53). Catalysed by methylenetetrahydrofolate reductase (NADPH): 105154491.
* Xanthine <=> Urate. Xanthine + NAD+ + H2O <=> Urate + NADH + H+ (R02103, EC 1.17.1.4). Catalysed by xanthine dehydrogenase/oxidase: ry (105147363), 105150087, 105150088, 105150095.
* Urate <=> 5-Hydroxyisourate. Urate + Oxygen + H2O <=> 5-Hydroxyisourate + Hydrogen peroxide (R02106, EC 1.7.3.3). Catalysed by urate oxidase: 105151023.
* 5-Hydroxyisourate <=> 5-Hydroxy-2-oxo-4-ureido-2,5-dihydro-1H-imidazole-5-carboxylate. 5-Hydroxyisourate + H2O <=> 5-Hydroxy-2-oxo-4-ureido-2,5-dihydro-1H-imidazole-5-carboxylate (R06601, EC 3.5.2.17). Catalysed by 5-hydroxyisourate hydrolase: 105144768.
* (S)-Allantoin <=> Allantoate. (S)-Allantoin + H2O <=> Allantoate (R02425, EC 3.5.2.5). Catalysed by allantoinase: 105145587.
* Ammonia <=> L-Glutamine. ATP + L-Glutamate + Ammonia <=> ADP + Orthophosphate + L-Glutamine (R00253, EC 6.3.1.2). Catalysed by glutamine synthetase: Gs2 (105146158).
* 1,3,7-Trimethyluric acid <=> 3,6,8-Trimethylallantoin. 1,3,7-Trimethyluric acid + Oxygen + 2 H2O <=> 3,6,8-Trimethylallantoin + CO2 + Hydrogen peroxide (R07981, EC 1.7.3.3). Catalysed by urate oxidase: 105151023.
* 3'-Phosphoadenylyl sulfate <=> Adenylyl sulfate. 3'-Phosphoadenylyl sulfate + H2O <=> Adenylyl sulfate + Orthophosphate (R00508, EC 3.1.3.7). Catalysed by 3'(2'), 5'-bisphosphate nucleotidase: 105143888; Golgi-resident PAP phosphatase: 105153042.
* Sulfite <=> Sulfate. Sulfite + Oxygen + H2O <=> Sulfate + Hydrogen peroxide (R00533, EC 1.8.3.1). Catalysed by sulfite oxidase: shop (105146790).
* Hydrogen sulfide <=> S-Sulfanylglutathione. Hydrogen sulfide + Glutathione + Quinone <=> S-Sulfanylglutathione + Hydroquinone (R11929, EC 1.8.5.8). Catalysed by eukaryotic sulfide quinone oxidoreductase: Sqor (105150250).
* S-Sulfanylglutathione <=> Sulfite. S-Sulfanylglutathione + Oxygen + H2O <=> Glutathione + Sulfite (R08678, EC 1.13.11.18). Catalysed by sulfur dioxygenase: 105143580, sprt (105153895).
* Methanethiol <=> Hydrogen sulfide. Methanethiol + Oxygen + H2O <=> Hydrogen sulfide + Formaldehyde + Hydrogen peroxide (R01851, EC 1.8.3.4). Catalysed by methanethiol oxidase: 105149271.
* D-Glucose 1-phosphate <=> UDP-glucose. UTP + D-Glucose 1-phosphate <=> Diphosphate + UDP-glucose (R00289, EC 2.7.7.9). Catalysed by UTP--glucose-1-phosphate uridylyltransferase: UGP (105153424).
* UDP-glucose <=> UDP-glucuronate. UDP-glucose + H2O + 2 NAD+ <=> UDP-glucuronate + 2 NADH + 2 H+ (R00286, EC 1.1.1.22). Catalysed by UDPglucose 6-dehydrogenase: sgl (105149441).
* O-Phospho-L-serine <=> L-Serine. O-Phospho-L-serine + H2O <=> L-Serine + Orthophosphate (R00582, EC 3.1.3.3). Catalysed by phosphoserine phosphatase: aay (105150536).
* Ethanol <=> Acetaldehyde. Ethanol + NADP+ <=> Acetaldehyde + NADPH + H+ (R00746, EC 1.1.1.2). Catalysed by alcohol dehydrogenase (NADP+): 105146770, 105146772.
* Ethanol <=> Acetaldehyde. Ethanol + NAD+ <=> Acetaldehyde + NADH + H+ (R00754, EC 1.1.1.1). Catalysed by S-(hydroxymethyl)glutathione dehydrogenase / alcohol dehydrogenase: Fdh.
* D-Fructose <=> D-Fructose 1-phosphate. ATP + D-Fructose <=> ADP + D-Fructose 1-phosphate (R00866, EC 2.7.1.3). Catalysed by ketohexokinase: 105146862.
* D-Fructose 1-phosphate <=> Glycerone phosphate. D-Fructose 1-phosphate <=> Glycerone phosphate + D-Glyceraldehyde (R02568, EC 4.1.2.13). Catalysed by fructose-bisphosphate aldolase, class I: Ald1.
* alpha-D-Glucose <=> beta-D-Glucose (R01602, EC 5.1.3.3). Catalysed by aldose 1-epimerase: 105149923, 105152101, 105154543.
* beta-D-Glucose <=> beta-D-Glucose 6-phosphate. ATP + beta-D-Glucose <=> ADP + beta-D-Glucose 6-phosphate (R01600, EC 2.7.1.1). Catalysed by hexokinase: Hex-A (105146498), 105150471.
* beta-D-Glucose <=> beta-D-Glucose 6-phosphate. beta-D-Glucose + ADP <=> beta-D-Glucose 6-phosphate + AMP (R09086, EC 2.7.1.147). Catalysed by ADP-dependent glucokinase: 105145579.
* alpha-D-Glucose <=> alpha-D-Glucose 6-phosphate. ATP + alpha-D-Glucose <=> ADP + alpha-D-Glucose 6-phosphate (R01786, EC 2.7.1.1). Catalysed by hexokinase: Hex-A, 105150471.
* alpha-D-Glucose <=> alpha-D-Glucose 6-phosphate. alpha-D-Glucose + ADP <=> alpha-D-Glucose 6-phosphate + AMP (R09085, EC 2.7.1.147). Catalysed by ADP-dependent glucokinase: 105145579.
* D-Glucose 1-phosphate <=> alpha-D-Glucose 6-phosphate (R00959, EC 5.4.2.2). Catalysed by phosphoglucomutase: Pgm1 (105146567); phosphoglucomutase / phosphopentomutase: Pgm2a (105152606).
* Butanoyl-CoA <=> Crotonoyl-CoA. Butanoyl-CoA + FAD <=> FADH2 + Crotonoyl-CoA (R01175, EC 1.3.8.1). Catalysed by butyryl-CoA dehydrogenase: Arc42 (105153957).
* myo-Inositol <=> 2,4,6/3,5-Pentahydroxycyclohexanone. myo-Inositol + NAD+ <=> 2,4,6/3,5-Pentahydroxycyclohexanone + NADH + H+ (R01183, EC 1.1.1.18). Catalysed by myo-inositol 2-dehydrogenase / D-chiro-inositol 1-dehydrogenase: 105149965, 105149966.
* Benzoyl phosphate <=> Benzoate. Benzoyl phosphate + H2O <=> Benzoate + Orthophosphate (R01421, EC 3.6.1.7). Catalysed by acylphosphatase: 105145319, 105152945.
* Pyridoxamine <=> Pyridoxal. Pyridoxamine + H2O + Oxygen <=> Pyridoxal + Ammonia + Hydrogen peroxide (R01710, EC 1.4.3.5). Catalysed by pyridoxamine 5'-phosphate oxidase: 105147009, 105153615.
* Pyridoxine <=> Pyridoxal. Pyridoxine + Oxygen <=> Pyridoxal + Hydrogen peroxide (R01711, EC 1.4.3.5). Catalysed by pyridoxamine 5'-phosphate oxidase: 105147009, 105153615.
* L-Threonine <=> Glycine. L-Threonine <=> Glycine + Acetaldehyde (R00751, EC 4.1.2.48). Catalysed by threonine aldolase: 105151599.
* (S)-Lactate <=> Pyruvate. (S)-Lactate + NAD+ <=> Pyruvate + NADH + H+ (R00703, EC 1.1.1.27). Catalysed by L-lactate dehydrogenase: 105152911, 105152919, 105152920.
* 6-Hydroxyhexanoic acid <=> Adipate semialdehyde. 6-Hydroxyhexanoic acid + NADP+ <=> Adipate semialdehyde + NADPH + H+ (R05231, EC 1.1.1.2). Catalysed by alcohol dehydrogenase (NADP+): 105146770, 105146772.
* 3-Hydroxy-3-(4-methylpent-3-en-1-yl)glutaryl-CoA <=> 7-Methyl-3-oxo-6-octenoyl-CoA. 3-Hydroxy-3-(4-methylpent-3-en-1-yl)glutaryl-CoA <=> 7-Methyl-3-oxo-6-octenoyl-CoA + Acetate (R08090, EC 4.1.3.4). Catalysed by hydroxymethylglutaryl-CoA lyase: Hmgcl (105154502).
* O-Phospho-L-serine <=> 3-Phosphonooxypyruvate. O-Phospho-L-serine + 2-Oxoglutarate <=> 3-Phosphonooxypyruvate + L-Glutamate (R04173, EC 2.6.1.52). Catalysed by phosphoserine aminotransferase: 105143685, 105153725.
* Chloroacetaldehyde <=> Chloroacetic acid. Chloroacetaldehyde + NAD+ + H2O <=> Chloroacetic acid + NADH + H+ (R05286, EC 1.2.1.3). Catalysed by aldehyde dehydrogenase (NAD+): 105147180, Aldh.
* trans-3-Chloro-2-propene-1-ol <=> trans-3-Chloroallyl aldehyde. trans-3-Chloro-2-propene-1-ol + NAD+ <=> trans-3-Chloroallyl aldehyde + NADH + H+ (R05233, EC 1.1.1.1). Catalysed by S-(hydroxymethyl)glutathione dehydrogenase / alcohol dehydrogenase: Fdh.
* trans-3-Chloroallyl aldehyde <=> trans-3-Chloroacrylic acid. trans-3-Chloroallyl aldehyde + H2O <=> trans-3-Chloroacrylic acid + 2 H+ (R05237, EC 1.2.1.3). Catalysed by aldehyde dehydrogenase (NAD+): 105147180, Aldh.
* cis-3-Chloro-2-propene-1-ol <=> cis-3-Chloroallyl aldehyde. cis-3-Chloro-2-propene-1-ol + NAD+ <=> cis-3-Chloroallyl aldehyde + NADH + H+ (R05234, EC 1.1.1.1). Catalysed by S-(hydroxymethyl)glutathione dehydrogenase / alcohol dehydrogenase: Fdh.
* cis-3-Chloroallyl aldehyde <=> cis-3-Chloroacrylic acid. cis-3-Chloroallyl aldehyde + H2O <=> cis-3-Chloroacrylic acid + 2 H+ (R05238, EC 1.2.1.3). Catalysed by aldehyde dehydrogenase (NAD+): 105147180, Aldh.
* 1-Hydroxymethylnaphthalene <=> 1-Naphthaldehyde. 1-Hydroxymethylnaphthalene + NAD+ <=> 1-Naphthaldehyde + NADH + H+ (R06917, EC 1.1.1.1). Catalysed by S-(hydroxymethyl)glutathione dehydrogenase / alcohol dehydrogenase: Fdh.
* (2-Naphthyl)methanol <=> 2-Naphthaldehyde. (2-Naphthyl)methanol + NAD+ <=> 2-Naphthaldehyde + NADH + H+ (R06927, EC 1.1.1.1). Catalysed by S-(hydroxymethyl)glutathione dehydrogenase / alcohol dehydrogenase: Fdh.
* L-Fuconate <=> 2-Dehydro-3-deoxy-L-fuconate. L-Fuconate <=> 2-Dehydro-3-deoxy-L-fuconate + H2O (R03688, EC 4.2.1.68). Catalysed by L-fuconate dehydratase: 105144056, 105145127.
* 1D-chiro-Inositol <=> 1-Keto-D-chiro-inositol. 1D-chiro-Inositol + NAD+ <=> 1-Keto-D-chiro-inositol + NADH + H+ (R09951, EC 1.1.1.369). Catalysed by myo-inositol 2-dehydrogenase / D-chiro-inositol 1-dehydrogenase: 105149965, 105149966.

Other genes on the map:
* Amacr (105143693): alpha-methylacyl-CoA racemase-like [K01796; EC 5.1.99.4]

Modules complete in this genome:
* Pentose phosphate pathway (Pentose phosphate cycle) (M00004)
* Pentose phosphate pathway, oxidative phase, glucose-6P => ribulose-5P (M00006)
* Pentose phosphate pathway, non-oxidative phase, fructose-6P => ribose-5P (M00007)
